One subsystem of AGORA2 Streptococcus mutans 2VS1, a genome-scale metabolic model of Streptococcus mutans 2VS1, version 2.01: 6 reactions and 6 genes.

1. ATP:1D-Myo-Inositol-1, 3, 4, 6-Tetrakisphosphate 5-Phosphotransferase, EC 2.7.1.140
   ATP + myo-inositol 1,3,4,6-tetrakisphosphate(8-) → ADP + proton + myo-inositol 1,3,4,5,6-pentakisphosphate(10-)  (cytosol)
   Genes: SMU41_RS05870 or SMU41_RS07310 or WP_002277662.1

2. myo-Inositol-hexakisphosphate 6-phosphohydrolase
   Water + myo-inositol hexakisphosphate(12-) ⇌ myo-inositol 1,3,4,5,6-pentakisphosphate(10-) + hydrogenphosphate  (cytosol)
   Genes: SMU41_RS05370

3. Myo-Inositol 1-Phosphatase, EC 3.1.3.25
   Water + 1D-myo-inositol 1-phosphate(2-) → myo-inositol + hydrogenphosphate  (cytosol)
   Genes: SMU41_RS03865

4. Myo-Inositol 3-Phosphatase, EC 3.1.3.25
   Water + 1D-myo-inositol 3-phosphate(2-) → myo-inositol + hydrogenphosphate  (cytosol)
   Genes: SMU41_RS03865

5. Myo-Inositol 4-Phosphatase, EC 3.1.3.25
   Water + 1D-myo-inositol 4-phosphate(2-) → myo-inositol + hydrogenphosphate  (cytosol)
   Genes: SMU41_RS03865

6. ATP:1-phosphatidyl-1D-myo-inositol-4-phosphate 5-phosphotransferase
   ATP + 1-phosphatidyl-1D-myo-inositol 4-phosphate(3-) ⇌ ADP + proton + phosphatidylinositol 4,5-bisphosphate  (cytosol)
   Genes: I6L88_RS05300

Subsystem: Inositol phosphate metabolism